One subsystem of Diaphorobacter-nitroreducens (paromita98/RECONSTRUCTION-OF-GENOME-SCALE-METABOLIC-MODEL), a genome-scale metabolic model of Diaphorobacter nitroreducens: 3 reactions and 2 genes.

1. Fe2+:NAD+ oxidoreductase, EC 1.16.1.7
   2 fe3 + NADH -> H+ + 2 Fe2+ + NAD  (cytosol)

2. Superoxide:superoxide oxidoreductase, EC 1.15.1.1
   2 H+ + 2 O2- -> H2O2 + O2  (cytosol)
   Genes: NZ_CP016278_1_1382917_1382339

3. L-methionine:2-oxo-acid aminotransferase, EC 2.6.1.88
   L-Methionine + 2-Oxo acid <-> H+ + 4-methylthio 2-oxobutyrate + L-Amino acid  (cytosol)
   Genes: NZ_CP016278_1_1212883_1214010

Subsystem: ethylene biosynthesis III (microbes)